Chloroalkane and chloroalkene degradation - Variovorax sp. PAMC 28711
KEGG pathway vaa00625
Organism: Variovorax sp. PAMC 28711 (Prokaryotes > Bacteria > Betaproteobacteria > Variovorax)
Projected from a reference pathway through KEGG orthologs, so not all of it need apply to this organism.
Class: Metabolism > Xenobiotics biodegradation and metabolism

Reactions
1,2-Dichloroethane => 2-Chloroethanol. 1,2-Dichloroethane + H2O <=> 2-Chloroethanol + Hydrochloric acid (R05284, EC 3.8.1.5). Catalysed by haloalkane dehalogenase: AX767_19790.
Chloroacetaldehyde => Chloroacetic acid. Chloroacetaldehyde + NAD+ + H2O <=> Chloroacetic acid + NADH + H+ (R05286, EC 1.2.1.3). Catalysed by aldehyde dehydrogenase (NAD+): AX767_20780.
Chloroacetic acid => Glycolate. Chloroacetic acid + H2O <=> Glycolate + Hydrochloric acid (R05287, EC 3.8.1.2, 3.8.1.3). Catalysed by 2-haloacid dehalogenase: AX767_03230; haloacetate dehalogenase: AX767_16805.
trans-1,3-Dichloropropene => trans-3-Chloro-2-propene-1-ol. trans-1,3-Dichloropropene + H2O <=> trans-3-Chloro-2-propene-1-ol + Hydrochloric acid (R05367, EC 3.8.1.5). Catalysed by haloalkane dehalogenase: AX767_19790.
trans-3-Chloro-2-propene-1-ol => trans-3-Chloroallyl aldehyde. trans-3-Chloro-2-propene-1-ol + NAD+ <=> trans-3-Chloroallyl aldehyde + NADH + H+ (R05233, EC 1.1.1.1). Catalysed by S-(hydroxymethyl)glutathione dehydrogenase / alcohol dehydrogenase: AX767_16280; alcohol dehydrogenase, propanol-preferring: AX767_03815, AX767_03835.
trans-3-Chloroallyl aldehyde => trans-3-Chloroacrylic acid. trans-3-Chloroallyl aldehyde + H2O <=> trans-3-Chloroacrylic acid + 2 H+ (R05237, EC 1.2.1.3). Catalysed by aldehyde dehydrogenase (NAD+): AX767_20780.
cis-1,3-Dichloropropene => cis-3-Chloro-2-propene-1-ol. cis-1,3-Dichloropropene + H2O <=> cis-3-Chloro-2-propene-1-ol + Hydrochloric acid (R05368, EC 3.8.1.5). Catalysed by haloalkane dehalogenase: AX767_19790.
cis-3-Chloro-2-propene-1-ol => cis-3-Chloroallyl aldehyde. cis-3-Chloro-2-propene-1-ol + NAD+ <=> cis-3-Chloroallyl aldehyde + NADH + H+ (R05234, EC 1.1.1.1). Catalysed by S-(hydroxymethyl)glutathione dehydrogenase / alcohol dehydrogenase: AX767_16280; alcohol dehydrogenase, propanol-preferring: AX767_03815, AX767_03835.
cis-3-Chloroallyl aldehyde => cis-3-Chloroacrylic acid. cis-3-Chloroallyl aldehyde + H2O <=> cis-3-Chloroacrylic acid + 2 H+ (R05238, EC 1.2.1.3). Catalysed by aldehyde dehydrogenase (NAD+): AX767_20780.
